One subsystem of 571438.0 (lanl/friendlyNets), a genome-scale metabolic model of Desulfovibrio legallii: 10 reactions and 38 genes.
The model file names no subsystems; reactions are grouped by the subsystem or pathway that their identifiers have in BiGG, VMH, KEGG or MetaCyc, so a group may be only a fragment of its pathway.

- ATP + Pyruvate + H2CO3 → ADP + Phosphate + Oxaloacetate + H+ in the cytosol. Pyruvate:carbon-dioxide ligase (ADP-forming) (EC 6.4.1.1), encoded by SDF49390.1.
- L-Malate + NAD ⇌ NADH + Oxaloacetate + H+ in the cytosol. (S)-malate:NAD+ oxidoreductase (EC 1.1.1.299, 1.1.1.37), encoded by SDF38457.1.
- H2O + Acetyl-CoA + Oxaloacetate → CoA + H+ + Citrate in the cytosol. acetyl-CoA:oxaloacetate C-acetyltransferase (thioester-hydrolysing) (EC 2.3.3.1, 2.3.3.16, 2.3.3.3), encoded by SDF52334.1.
- Citrate ⇌ H2O + cis-Aconitate in the cytosol. citrate hydro-lyase (cis-aconitate-forming) (EC 4.2.1.3, 4.2.1.4), encoded by SDF52216.1.
- Isocitrate ⇌ cis-Aconitate + H2O in the cytosol. isocitrate hydro-lyase (cis-aconitate-forming) (EC 4.2.1.3), encoded by SDF52216.1.
- ATP + CoA + Succinate → Succinyl-CoA + ADP + Phosphate in the cytosol. Succinate:CoA ligase (ADP-forming) (EC 6.2.1.5), encoded by (SDF85485.1 or SDF44711.1 or SDF38701.1 or SDF93058.1) and (SDF38657.1 or SDF44677.1 or SDF93030.1 or SDF85437.1).
- L-Malate ⇌ H2O + Fumarate in the cytosol. (S)-malate hydro-lyase (fumarate-forming) (EC 4.2.1.2), encoded by SDF73403.1 or SDF73434.1.
- Isocitrate + NADP ⇌ NADPH + H+ + Oxalosuccinate in the cytosol. Isocitrate:NADP+ oxidoreductase (decarboxylating) (EC 1.1.1.42), encoded by SDF52295.1.
- Oxalosuccinate + H+ → CO2 + 2-Oxoglutarate in the cytosol. oxalosuccinate carboxy-lyase (2-oxoglutarate-forming) (EC 1.1.1.42, 4.1.1.-), encoded by SDF52295.1.
- CoA + 2-Oxoglutarate + 2 Oxidizedferredoxin → CO2 + H+ + Succinyl-CoA + 2 Reducedferredoxin in the cytosol. 2-oxoglutarate:ferredoxin oxidoreductase (decarboxylating) (EC 1.2.7.3), encoded by SDF92974.1 or SDF85364.1 or SDF44615.1 or SDF38589.1 or SDG04191.1 or SDF10701.1 or SDG04213.1 or SDF10674.1 or SDF85320.1 or SDF92933.1 or SDF38547.1 or SDF44593.1 or SDF38626.1 or SDF44649.1 or SDF85396.1 or SDG04161.1 or SDF93008.1 or SDF10734.1 or SDF85284.1 or SDF38519.1 or SDG04245.1 or SDF44562.1 or SDF92898.1.

Genes: SDF52295.1, SDF49390.1, SDF38457.1, SDF85485.1, SDF44711.1, SDF38701.1, SDF93058.1, SDF38657.1, SDF44677.1, SDF93030.1, SDF85437.1, SDF73403.1, SDF73434.1, SDF52216.1, SDF52334.1, SDF92974.1, SDF85364.1, SDF44615.1, SDF38589.1, SDG04191.1, SDF10701.1, SDG04213.1, SDF10674.1, SDF85320.1, SDF92933.1, SDF38547.1, SDF44593.1, SDF38626.1, SDF44649.1, SDF85396.1, SDG04161.1, SDF93008.1, SDF10734.1, SDF85284.1, SDF38519.1, SDG04245.1, SDF44562.1, SDF92898.1

Subsystem: Citrate cycle (TCA cycle)